Nicotinate and nicotinamide metabolism in Lactobacillus casei (strain LC2W)
Subsystem of Path2Models BMID000000142054, a genome-scale metabolic model of Lactobacillus casei (strain LC2W). It holds 9 reactions and 6 genes.
The model assigns no subsystems; reactions are grouped by the KEGG pathway of their KEGG reaction, so a group may be only a fragment of its pathway. Arrows are two-way because the pipeline did not curate directions.

- H(+) + nicotinate + alpha-D-ribose 1-phosphate(2-) <-> beta-D-ribosylnicotinate + phosphate in the intracellular. Nicotinate D-ribonucleoside:orthophosphate ribosyltransferase (EC 2.4.2.1), encoded by LC2W_0263. KEGG R02295.
- H(+) + nicotinate + 5-phosphoribosyl diphosphate <-> diphosphate(3-) + nicotinate beta-D-ribonucleotide in the intracellular. Nicotinate D-ribonucleotide:diphosphate phosphoribosyltransferase (EC 2.4.2.11), encoded by LC2W_1982 or LC2W_2972. KEGG R01724.
- H(+) + nicotinate beta-D-ribonucleotide + ATP <-> diphosphate(3-) + deamido-NAD(2-) in the intracellular. ATP:nicotinamide-nucleotide adenylyltransferase (EC 2.7.7.1, 2.7.7.18), encoded by LC2W_1862. KEGG R03005.
- H(+) + diphosphate(3-) + AMP + NAD(+) <-> NH4(+) + ATP + deamido-NAD(2-) in the intracellular. deamido-NAD+:ammonia ligase (AMP-forming) (EC 6.3.1.5, 6.3.5.1), encoded by LC2W_1980. KEGG R00189.
- H2O + ATP + deamido-NAD(2-) + L-glutamine zwitterion <-> H(+) + diphosphate(3-) + AMP + NAD(+) + L-glutamate in the intracellular. Deamido-NAD+:L-glutamine amido-ligase (AMP-forming) (EC 6.3.1.5, 6.3.5.1), encoded by LC2W_1980. KEGG R00257.
- H(+) + ATP + beta-nicotinamide D-ribonucleotide <-> diphosphate(3-) + NAD(+) in the intracellular. ATP:nicotinamide-nucleotide adenylyltransferase (EC 2.7.7.1, 2.7.7.18), encoded by LC2W_1862. KEGG R00137.
- H(+) + NADP(+) + ADP <-> ATP + NAD(+) in the intracellular. ATP:NAD+ 2'-phosphotransferase (EC 2.7.1.23), encoded by LC2W_1002. KEGG R00104.
- NADPH + NAD(+) <-> NADH(2-) + NADP(+) in the intracellular. NADPH:NAD+ oxidoreductase (EC 1.6.1.1, 1.6.1.2), encoded by LC2W_1002. KEGG R00112.
- H(+) + nicotinamide + alpha-D-ribose 1-phosphate(2-) <-> beta-nicotinamide D-riboside + phosphate in the intracellular. N-Ribosylnicotinamide:orthophosphate ribosyltransferase (EC 2.4.2.1), encoded by LC2W_0263. KEGG R02294.

Genes: LC2W_0263, LC2W_1862, LC2W_1980, LC2W_1982, LC2W_2972, LC2W_1002